Membrane Lipid Metabolism in Lactobacillus oligofermentans DSM 15707 LMG 22743
Subsystem of EMBL GEMs Lactobacillus oligofermentans DSM 15707 LMG 22743, a genome-scale metabolic model of Lactobacillus oligofermentans DSM 15707 LMG 22743. It holds 26 reactions and 7 genes.
The model file names no subsystems; reactions are grouped by the subsystem or pathway that their identifiers have in BiGG, VMH, KEGG or MetaCyc, so a group may be only a fragment of its pathway.

1. Acetyl-CoA C-acyltransferase (hexanoyl-CoA) (r) (ACACT3r), EC 2.3.1.9
   Acetyl-CoA + Hexanoyl-CoA (n-C6:0CoA) <=> 3-Oxooctanoyl-CoA + CoA  (cytosol)

2. 3-hydroxyacyl-CoA dehydrogenase (3-oxooctanoyl-CoA) (HACD3), EC 1.1.1.35
   3-Oxooctanoyl-CoA + H+ + NADH <=> (S)-3-Hydroxyoctanoyl-CoA + NAD+  (cytosol)

3. 3-hydroxyacyl-CoA dehydratase (3-hydroxyoctanoyl-CoA) (ECOAH3), EC 4.2.1.74
   (S)-3-Hydroxyoctanoyl-CoA <=> H2O + Trans-Oct-2-enoyl-CoA  (cytosol)
   Genes: WP_057889172.1

4. Acyl-CoA dehydrogenase (octanoyl-CoA) (ACOAD3f), EC 1.3.99.3
   FAD + Octanoyl-CoA (n-C8:0CoA) <=> FADH2 + Trans-Oct-2-enoyl-CoA  (cytosol)

5. Acetyl-CoA C-acyltransferase (tetradecanoyl-CoA) (r) (ACACT7r), EC 2.3.1.9
   Acetyl-CoA + Tetradecanoyl-CoA (n-C14:0CoA) <=> 3-Oxohexadecanoyl-CoA + CoA  (cytosol)

6. Acetyl-CoA carboxylase (ACCOAC), EC 6.4.1.2
   Acetyl-CoA + ATP + Bicarbonate => ADP + H+ + Malonyl-CoA + Phosphate  (cytosol)
   Genes: WP_057889197.1 and WP_057889198.1 and WP_057889199.1 and WP_057889200.1

7. Malonyl-CoA-ACP transacylase (MCOATA), EC 2.3.1.86
   Acyl carrier protein + Malonyl-CoA <=> CoA + Malonyl-[acyl-carrier protein]  (cytosol)

8. Beta-ketoacyl-ACP synthase (KAS14), EC 2.3.1.86
   Acetyl-ACP + H+ + Malonyl-[acyl-carrier protein] => Acyl carrier protein + Acetoacetyl-ACP + CO2  (cytosol)
   Genes: WP_057889433.1

9. Acetyl-CoA ACP transacylase (ACOATA), EC 2.3.1.86
   Acyl carrier protein + Acetyl-CoA <=> Acetyl-ACP + CoA  (cytosol)
   Genes: WP_057889433.1 or (WP_057889433.1 and WP_057890611.1)

10. Beta-ketoacyl-ACP synthase (2) (KAS15), EC 2.3.1.180
   Acetyl-CoA + H+ + Malonyl-[acyl-carrier protein] => Acetoacetyl-ACP + CO2 + CoA  (cytosol)
   Genes: WP_057889433.1

11. Malonyl-ACP decarboxylase (MACPD), EC 4.1.1.87
   H+ + Malonyl-[acyl-carrier protein] => Acetyl-ACP + CO2  (cytosol)
   Genes: WP_057889433.1

12. Acyl-CoA dehydrogenase (decanoyl-CoA) (ACOAD4f), EC 1.3.99.3
   Decanoyl-CoA (n-C10:0CoA) + FAD <=> Trans-Dec-2-enoyl-CoA + FADH2  (cytosol)

13. 3-hydroxyacyl-CoA dehydratase (3-hydroxydecanoyl-CoA) (ECOAH4), EC 4.2.1.74
   (S)-3-Hydroxydecanoyl-CoA <=> Trans-Dec-2-enoyl-CoA + H2O  (cytosol)
   Genes: WP_057889172.1

14. Acyl-CoA dehydrogenase (octadecanoyl-CoA) (ACOAD8f)
   FAD + Stearoyl-CoA (n-C18:0CoA) <=> FADH2 + Trans-Octadec-2-enoyl-CoA  (cytosol)

15. 3-cis-2-trans-enoyl-CoA isomerase (CTECOAI8), EC 5.3.3.8
   Octadecenoyl-CoA (n-C18:1CoA) <=> Trans-Octadec-2-enoyl-CoA  (cytosol)
   Genes: WP_057889172.1

16. 3-cis-2-trans-enoyl-CoA isomerase (CTECOAI6), EC 5.3.3.8
   Tetradecenoyl-CoA (n-C14:1CoA) <=> Trans-Tetradec-2-enoyl-CoA  (cytosol)
   Genes: WP_057889172.1

17. 3-hydroxyacyl-CoA dehydratase (3-hydroxytetradecanoyl-CoA) (ECOAH6), EC 4.2.1.74
   (S)-3-Hydroxytetradecanoyl-CoA <=> H2O + Trans-Tetradec-2-enoyl-CoA  (cytosol)
   Genes: WP_057889172.1

18. 3-cis-2-trans-enoyl-CoA isomerase (CTECOAI7), EC 5.3.3.8
   Hexadecenoyl-CoA (n-C16:1CoA) <=> Trans-Hexadec-2-enoyl-CoA  (cytosol)
   Genes: WP_057889172.1

19. 3-hydroxyacyl-CoA dehydratase (3-hydroxyhexadecanoyl-CoA) (ECOAH7), EC 4.2.1.74
   (S)-3-Hydroxyhexadecanoyl-CoA <=> H2O + Trans-Hexadec-2-enoyl-CoA  (cytosol)
   Genes: WP_057889172.1

20. 3-hydroxyacyl-CoA dehydrogenase (acetoacetyl-CoA) (HACD1), EC 1.1.1.35
   Acetoacetyl-CoA + H+ + NADH <=> (S)-3-Hydroxybutanoyl-CoA + NAD+  (cytosol)

21. 3-hydroxyacyl-CoA dehydratase (3-hydroxybutanoyl-CoA) (ECOAH1), EC 4.2.1.55
   (S)-3-Hydroxybutanoyl-CoA <=> Crotonoyl-CoA + H2O  (cytosol)
   Genes: WP_057889172.1

22. 3-hydroxyacyl-CoA dehydrogenase (3-oxohexanoyl-CoA) (HACD2), EC 1.1.1.35
   3-Oxohexanoyl-CoA + H+ + NADH <=> (S)-3-Hydroxyhexanoyl-CoA + NAD+  (cytosol)

23. 3-hydroxyacyl-CoA dehydratase (3-hydroxyhexanoyl-CoA) (ECOAH2), EC 4.2.1.74
   (S)-3-Hydroxyhexanoyl-CoA <=> H2O + Trans-Hex-2-enoyl-CoA  (cytosol)
   Genes: WP_057889172.1

24. 3-hydroxyacyl-CoA dehydrogenase (3-oxodecanoyl-CoA) (HACD4), EC 1.1.1.35
   3-Oxodecanoyl-CoA + H+ + NADH <=> (S)-3-Hydroxydecanoyl-CoA + NAD+  (cytosol)

25. 3-hydroxyacyl-CoA dehydrogenase (3-oxotetradecanoyl-CoA) (HACD6), EC 1.1.1.35
   3-Oxotetradecanoyl-CoA + H+ + NADH <=> (S)-3-Hydroxytetradecanoyl-CoA + NAD+  (cytosol)

26. 3-hydroxyacyl-CoA dehydrogenase (3-oxohexadecanoyl-CoA) (HACD7i), EC 1.1.1.35
   (S)-3-Hydroxyhexadecanoyl-CoA + NAD+ => 3-Oxohexadecanoyl-CoA + H+ + NADH  (cytosol)